Monobactam biosynthesis - Escherichia coli O26:H11 11368 (EHEC)
KEGG pathway eoj00261
Organism: Escherichia coli O26:H11 11368 (EHEC) (Prokaryotes > Bacteria > Enterobacteria > Escherichia)
The steps and any description are KEGG's general ones. This genome's genes are matched to them by orthology.
Class: Metabolism > Biosynthesis of other secondary metabolites

Monobactams are beta-lactam antibiotics containing a monocyclic beta-lactam nucleus, which is structurally different from penicillin and cephalosporin core structures with another fused ring. This diagram shows biosynthesis of nocardicin A, a naturally occurring monobactam, via the pentapeptide formed by condensation of L-4-hydroxyphenylglycine (L-pHPG), L-arginine and L-serine. Other naturally occurring monobactams are also shown but the biosynthetic pathway is not yet fully characterized. Sulfazecin and other 3-aminomonobactamic acid derivatives are derived from serine or threonine, and tabtoxinine-beta-lactam is a phytotoxin. Aztreonam, a synthetic monobactam originally isolated as SQ 26,180 from Chromobacterium violaceum, is the first clinically used monobactam.

## Reactions
- L-Aspartate => 4-Phospho-L-aspartate. ATP + L-Aspartate <=> ADP + 4-Phospho-L-aspartate (R00480, EC 2.7.2.4). Catalysed by aspartate kinase: lysC (ECO26_5139); bifunctional aspartokinase / homoserine dehydrogenase 1: thrA (ECO26_0002); bifunctional aspartokinase / homoserine dehydrogenase 2: metL (ECO26_4644).
- Sulfate => Adenylyl sulfate. ATP + Sulfate <=> Diphosphate + Adenylyl sulfate (R00529, EC 2.7.7.4). Catalysed by sulfate adenylyltransferase subunit 1: cysN (ECO26_3820); sulfate adenylyltransferase subunit 2: cysD (ECO26_3821).
- Pyruvate + L-Aspartate 4-semialdehyde => (2S,4S)-4-Hydroxy-2,3,4,5-tetrahydrodipicolinate. L-Aspartate 4-semialdehyde + Pyruvate <=> (2S,4S)-4-Hydroxy-2,3,4,5-tetrahydrodipicolinate + H2O (R10147, EC 4.3.3.7). Catalysed by 4-hydroxy-tetrahydrodipicolinate synthase: dapA (ECO26_3524).
- (2S,4S)-4-Hydroxy-2,3,4,5-tetrahydrodipicolinate => 2,3,4,5-Tetrahydrodipicolinate. 2,3,4,5-Tetrahydrodipicolinate + NAD+ + H2O <=> (2S,4S)-4-Hydroxy-2,3,4,5-tetrahydrodipicolinate + NADH + H+ (R04198, EC 1.17.1.8). Catalysed by 4-hydroxy-tetrahydrodipicolinate reductase: dapB (ECO26_0031).
- (2S,4S)-4-Hydroxy-2,3,4,5-tetrahydrodipicolinate => 2,3,4,5-Tetrahydrodipicolinate. 2,3,4,5-Tetrahydrodipicolinate + NADP+ + H2O <=> (2S,4S)-4-Hydroxy-2,3,4,5-tetrahydrodipicolinate + NADPH + H+ (R04199, EC 1.17.1.8). Catalysed by 4-hydroxy-tetrahydrodipicolinate reductase: dapB.

## Other genes on the map
- asd (ECO26_4523): aspartate-semialdehyde dehydrogenase Asd, NAD(P)-binding [K00133; EC 1.2.1.11]
